Glycolysis/Gluconeogenesis in an organism or community that the file does not name
Subsystem of m_model (jdtibochab/coralme-models), a genome-scale metabolic model of an organism or community that the file does not name. It holds 12 reactions and 13 genes.

- D-Glycerate 2-phosphate ⇌ H2O + Phosphoenolpyruvate in the cytosol. enolase (EC 4.2.1.11), encoded by CLJU_c39110.
- ADP [cytosol] + H+ [cytosol] + Phosphoenolpyruvate [cytosol] → ATP [cytosol] + Pyruvate [[]. pyruvate kinase (EC 2.7.1.40), encoded by CLJU_c03260.
- ATP [cytosol] + H2O [cytosol] + Pyruvate [[] → AMP [cytosol] + 2 H+ [cytosol] + Phosphoenolpyruvate [cytosol] + Phosphate [cytosol]. Phosphoenolpyruvate synthase (EC 2.7.9.2), no gene assigned.
- ATP + D-Glucose → ADP + D-Glucose 6-phosphate + H+ in the cytosol. hexokinase (D-glucose:ATP) (EC 2.7.1.1, 2.7.1.2), encoded by CLJU_c20810.
- D-Glucose 6-phosphate ⇌ D-Fructose 6-phosphate in the cytosol. glucose-6-phosphate isomerase (EC 5.3.1.9), encoded by CLJU_c37130.
- ATP + D-Fructose 6-phosphate → ADP + D-Fructose 1,6-bisphosphate + H+ in the cytosol. phosphofructokinase (EC 2.7.1.11), encoded by CLJU_c03250 or CLJU_c25790.
- D-Fructose 1,6-bisphosphate ⇌ Dihydroxyacetone phosphate + Glyceraldehyde 3-phosphate in the cytosol. fructose-bisphosphate aldolase (EC 4.1.2.13), encoded by CLJU_c02810.
- Dihydroxyacetone phosphate ⇌ Glyceraldehyde 3-phosphate in the cytosol. triose-phosphate isomerase (EC 5.3.1.1), encoded by CLJU_c39130.
- Glyceraldehyde 3-phosphate + NAD+ + Phosphate ⇌ 3-Phospho-D-glyceroyl phosphate + H+ + NADH in the cytosol. glyceraldehyde-3-phosphate dehydrogenase (EC 1.2.1.12, 1.2.1.59), encoded by CLJU_c39150 or CLJU_c13400.
- 3-Phospho-D-glycerate + ATP ⇌ 3-Phospho-D-glyceroyl phosphate + ADP in the cytosol. phosphoglycerate kinase (EC 2.7.2.3), encoded by CLJU_c39140.
- D-Fructose 1,6-bisphosphate + H2O → D-Fructose 6-phosphate + Phosphate in the cytosol. fructose-bisphosphatase (EC 3.1.3.11), encoded by CLJU_c29050.
- D-Glycerate 2-phosphate ⇌ 3-Phospho-D-glycerate in the cytosol. phosphoglycerate mutase (EC 5.4.2.1, 5.4.2.11, 5.4.2.12), encoded by CLJU_c39120.